# Biosynthesis of unsaturated fatty acids - Mesorhizobium ciceri CC1192
KEGG pathway mcic01040
Organism: Mesorhizobium ciceri CC1192 (Prokaryotes > Bacteria > Alphaproteobacteria > Mesorhizobium)
Derived from the reference map by orthology, which does not show that the pathway is active here.
Class: Metabolism > Lipid metabolism

[Reactions]
  Palmitoyl-CoA => Hexadecanoic acid. Palmitoyl-CoA + H2O <=> CoA + Hexadecanoic acid (R01274, EC 3.1.2.2, 3.1.2.20, 3.1.2.-). Catalysed by acyl-CoA thioesterase I: A4R28_23595; acyl-CoA thioesterase II: A4R28_23275; acyl-CoA thioesterase: A4R28_15620.
